Listeria monocytogenes J0161 (ModelSEED/ProjectNotebooks): Purine metabolism
Organism: Listeria monocytogenes J0161
53 reactions and 41 genes.
The model file names no subsystems; reactions are grouped by the subsystem or pathway that their identifiers have in BiGG, VMH, KEGG or MetaCyc, so a group may be only a fragment of its pathway.

1. 5-Phosphoribosylamine:pyrophosphate phosphoribosyltransferase, EC 2.4.2.14
   PRPP + H2O + L-Glutamine → 5-Phosphoribosylamine + L-Glutamate + PPi  (cytosol)
   Genes: peg_3175

2. 5-Phospho-D-ribosylamine:glycine ligase (ADP-forming), EC 6.3.4.13
   Glycine + 5-Phosphoribosylamine + ATP → Phosphate + ADP + H+ + GAR  (cytosol)
   Genes: peg_3171

3. 10-Formyltetrahydrofolate:5'-phosphoribosylglycinamide, EC 2.1.2.2
   10-Formyltetrahydrofolate + GAR ⇌ H+ + N-Formyl-GAR + Tetrahydrofolate  (cytosol)
   Genes: peg_3173

4. 10-Formyltetrahydrofolate:5'-phosphoribosyl-5-amino-4-, EC 2.1.2.3
   10-Formyltetrahydrofolate + AICAR ⇌ Tetrahydrofolate + FAICAR  (cytosol)
   Genes: peg_3172

5. IMP 1,2-hydrolase (decyclizing), EC 2.1.2.3, 3.5.4.10
   H2O + IMP ⇌ FAICAR  (cytosol)
   Genes: peg_3172

6. 5'-Phosphoribosylformylglycinamide:L-glutamine amido-ligase, EC 6.3.5.3
   H2O + L-Glutamine + ATP + N-Formyl-GAR → Phosphate + L-Glutamate + ADP + H+ + 5'-Phosphoribosylformylglycinamidine  (cytosol)
   Genes: peg_3176 and peg_3177 and peg_3178

7. 2-(Formamido)-N1-(5-phosphoribosyl)acetamidine cyclo-ligase, EC 6.3.3.1
   ATP + 5'-Phosphoribosylformylglycinamidine ⇌ Phosphate + AIR + ADP + H+  (cytosol)
   Genes: peg_3174

8. ATP:GTP 3'-pyrophosphotransferase, EC 2.7.6.5
   ATP + GTP ⇌ AMP + Guanosine 5'-triphosphate,3'-diphosphate  (cytosol)
   Genes: peg_1273 or peg_2987 or peg_565

9. ATP:nucleoside-diphosphate phosphatransferase, EC 2.7.4.6
   ATP + IDP ⇌ ADP + ITP  (cytosol)
   Genes: peg_138

10. 1-(5-Phospho-D-ribosyl)-5-amino-4-imidazolecarboxylate carboxy-lyase, EC 4.1.1.21
   H+ + 5'-Phosphoribosyl-4-carboxy-5-aminoimidazole → CO2 + AIR  (cytosol)
   Genes: peg_3182 or peg_3181

11. ADPribose ribophosphohydrolase, EC 3.6.1.-, 3.6.1.13, 3.6.1.21
   H2O + ADPribose → AMP + ribose-5-phosphate  (cytosol)
   Genes: peg_174 or peg_933

12. ATP:carbamate phosphotransferase, EC 2.7.2.2
   CO2 + ATP + NH3 ⇌ Carbamoylphosphate + ADP + H+  (cytosol)
   Genes: peg_2065

13. Adenosine 5'-monophosphate phosphohydrolase, EC 3.1.3.5
   AMP + H2O → Phosphate + Adenosine + H+  (cytosol)
   Genes: peg_1415

14. Adenosine:orthophosphate ribosyltransferase, EC 2.4.2.1
   Phosphate + Adenosine + H+ ⇌ Ribose 1-phosphate + Adenine  (cytosol)
   Genes: peg_162 or peg_61

15. Deoxyadenosine:orthophosphate ribosyltransferase, EC 2.4.2.1
   Phosphate + Deoxyadenosine + H+ ⇌ deoxyribose-1-phosphate + Adenine  (cytosol)
   Genes: peg_162 or peg_61

16. AMP:pyrophosphate phosphoribosyltransferase, EC 2.4.2.7, 2.4.2.8
   PRPP + Adenine → AMP + PPi  (cytosol)
   Genes: peg_1274

17. Deoxyguanosine:orthophosphate ribosyltransferase, EC 2.4.2.1, 2.4.2.4
   Deoxyguanosine + Phosphate + H+ ⇌ Guanine + deoxyribose-1-phosphate  (cytosol)
   Genes: peg_162 or peg_61

18. GMP:pyrophosphate phosphoribosyltransferase, EC 2.4.2.22, 2.4.2.7, 2.4.2.8
   Guanine + PRPP → PPi + GMP  (cytosol)
   Genes: peg_822

19. Guanosine 5'-monophosphate phosphohydrolase, EC 3.1.3.5
   H2O + GMP → Phosphate + H+ + Guanosine  (cytosol)
   Genes: peg_1415

20. guanosine:orthophosphate ribosyltransferase, EC 2.4.2.1, 2.4.2.15
   Phosphate + H+ + Guanosine ⇌ Guanine + Ribose 1-phosphate  (cytosol)
   Genes: peg_162 or peg_61

21. Xanthosine:orthophosphate ribosyltransferase, EC 2.4.2.-, 2.4.2.1
   Phosphate + H+ + Xanthosine ⇌ XAN + Ribose 1-phosphate  (cytosol)
   Genes: peg_162 or peg_61

22. XMP:pyrophosphate phosphoribosyltransferase, EC 2.4.2.22, 2.4.2.8
   PRPP + XAN → PPi + XMP  (cytosol)
   Genes: peg_822 or peg_91 or peg_90

23. Xanthosine-5'-phosphate:L-glutamine amido-ligase (AMP-forming), EC 6.3.5.2
   H2O + L-Glutamine + ATP + XMP → AMP + L-Glutamate + H+ + PPi + GMP  (cytosol)
   Genes: peg_2463

24. ATP:(d)GMP phosphotransferase, EC 2.7.4.8
   ATP + GMP ⇌ ADP + GDP  (cytosol)
   Genes: peg_29

25. IMP:NAD+ oxidoreductase, EC 1.1.1.205
   H2O + NAD + IMP ⇌ NADH + H+ + XMP  (cytosol)
   Genes: peg_2166 or peg_638

26. Xanthosine 5'-phosphate phosphohydrolase, EC 3.1.3.5
   H2O + XMP → Phosphate + H+ + Xanthosine  (cytosol)
   Genes: peg_1415

27. inosine:orthophosphate ribosyltransferase, EC 2.4.2.1, 2.4.2.15
   Phosphate + Inosine + H+ ⇌ Ribose 1-phosphate + HYXN  (cytosol)
   Genes: peg_162 or peg_61

28. IMP:pyrophosphate phosphoribosyltransferase, EC 2.4.2.8
   PRPP + HYXN → PPi + IMP  (cytosol)
   Genes: peg_822

29. Inosine 5'-monophosphate phosphohydrolase, EC 3.1.3.5, 3.1.3.99
   H2O + IMP → Phosphate + Inosine + H+  (cytosol)
   Genes: peg_1415

30. IMP:L-aspartate ligase (GDP-forming), EC 6.3.4.4
   GTP + IMP + L-Aspartate → Phosphate + GDP + 2 H+ + Adenylosuccinate  (cytosol)
   Genes: peg_2082

31. N6-(1,2-Dicarboxyethyl)AMP AMP-lyase, EC 4.3.2.2
   Adenylosuccinate ⇌ AMP + Fumarate  (cytosol)
   Genes: peg_3180

32. 1-(5'-Phosphoribosyl)-5-amino-4-(N-succinocarboxamide)-imidazole, EC 4.3.2.2
   SAICAR ⇌ AICAR + Fumarate  (cytosol)
   Genes: peg_3180

33. Deoxyinosine:orthophosphate ribosyltransferase, EC 2.4.2.1, 2.4.2.4
   Phosphate + Deoxyinosine + H+ ⇌ deoxyribose-1-phosphate + HYXN  (cytosol)
   Genes: peg_162 or peg_61

34. Ribonucleotide reductase: ATP, EC 1.17.4.2
   ATP + trdrd → dATP + H2O + trdox  (cytosol)
   Genes: peg_478

35. ATP:nucleoside-diphosphate phosphatransferase, EC 2.7.4.6
   ATP + dADP ⇌ dATP + ADP  (cytosol)
   Genes: peg_138

36. Ribonucleotide reductase: GDP, EC 1.17.4.1
   GDP + trdrd → H2O + trdox + dGDP  (cytosol)
   Genes: peg_2819 or peg_2820

37. ATP:(d)GMP phosphotransferase, EC 2.7.4.12, 2.7.4.8
   ATP + dGMP ⇌ ADP + dGDP  (cytosol)
   Genes: peg_29

38. ATP:nucleoside-diphosphate phosphatransferase, EC 2.7.4.6
   ATP + dGDP ⇌ ADP + dGTP  (cytosol)
   Genes: peg_138

39. dGTP triphosphohydrolase, EC 3.1.5.1
   H2O + dGTP ⇌ Deoxyguanosine + H+ + Triphosphate  (cytosol)
   Genes: peg_918 or peg_388 or peg_1919 or peg_389

40. ATP:deoxyguanosine 5'-phosphotransferase, EC 2.7.1.113
   Deoxyguanosine + ATP ⇌ ADP + dGMP  (cytosol)
   Genes: peg_3106

41. 2'-Deoxyguanosine 5'-monophosphate phosphohydrolase, EC 3.1.3.5
   H2O + dGMP → Deoxyguanosine + Phosphate + H+  (cytosol)
   Genes: peg_1415

42. Ribonucleotide reductase: GTP, EC 1.17.4.2
   trdrd + GTP → H2O + trdox + dGTP  (cytosol)
   Genes: peg_478

43. Ribonucleotide reductase: ADP, EC 1.17.4.1
   ADP + trdrd → H2O + trdox + dADP  (cytosol)
   Genes: peg_2819 or peg_2820

44. ATP:AMP phosphotransferase, EC 2.7.4.11, 2.7.4.3
   ATP + dAMP ⇌ ADP + dADP  (cytosol)
   Genes: peg_436

45. ATP:nucleoside-diphosphate phosphatransferase, EC 2.7.4.6
   GDP + ATP ⇌ ADP + GTP  (cytosol)
   Genes: peg_138

46. 1-(5-Phosphoribosyl)-5-amino-4-carboxyimidazole:L-aspartate ligase, EC 6.3.2.6
   ATP + 5'-Phosphoribosyl-4-carboxy-5-aminoimidazole + L-Aspartate → Phosphate + SAICAR + ADP + 2 H+  (cytosol)
   Genes: peg_3179

47. ATP phosphohydrolase (protein-secreting), EC 3.6.1.15, 3.6.1.3, 3.6.1.5
   H2O + ATP → Phosphate + ADP + H+  (cytosol)
   Genes: none (spontaneous)

48. ATP pyrophosphate-lyase (cyclizing), EC 4.6.1.1
   ATP → cAMP + PPi  (cytosol)
   Genes: peg_563

49. ATP:AMP phosphotransferase, EC 2.7.4.3
   AMP + ATP ⇌ 2 ADP  (cytosol)
   Genes: peg_436

50. rxn04457
   5-Hydroxy-2-oxo-4-ureido-2,5-dihydro-1H-imidazole-5-carboxylate + H+ → CO2 + (R)-Allantoin  (cytosol)
   Genes: none (spontaneous)

51. rxn04456, EC 4.1.1.-
   5-Hydroxy-2-oxo-4-ureido-2,5-dihydro-1H-imidazole-5-carboxylate + H+ → CO2 + (S)(+)-Allantoin_C4H6N4O3  (cytosol)
   Genes: none (spontaneous)

52. 2'-Deoxyadenosine 5'-monophosphate phosphohydrolase, EC 3.1.3.5
   H2O + dAMP → Phosphate + Deoxyadenosine + H+  (cytosol)
   Genes: peg_1415

53. ATP:deoxyadenosine 5'-phosphotransferase, EC 2.7.1.76
   Deoxyadenosine + ATP ⇌ ADP + dAMP  (cytosol)
   Genes: peg_3106